M_xanthus_model_V4 (BondonMickael/M_xanthus-E_coli-Predation): Cofactor and Prosthetic Group Biosynthesis
Organism: an organism or community that the file does not name
5 reactions and 2 genes.
The model file names no subsystems; reactions are grouped by the subsystem or pathway that their identifiers have in BiGG, VMH, KEGG or MetaCyc, so a group may be only a fragment of its pathway.

reaction | equation | compartment | EC | gene rule | PMID
O-Succinylbenzoyl-CoA 1,4-dihydroxy-2-naphthoate-lyase | Succinylbenzoyl-CoA → CoA + 1-4-Dihydroxy-2-naphthoate | cytosol | 4.1.3.36 | MXAN_3154 | -
4-amino-2-methyl-5-phosphomethylpyrimidine synthetase | AIR + H2O + NAD ⇌ 4-Amino-5-phosphomethyl-2-methylpyrimidine + 2 Formate + 2 H+ + NADH | cytosol | - | MXAN_4235 | -
2-octaprenylphenol hydroxylase | 2 2-Octaprenylphenol + O2 → 2 2-Octaprenyl-6-hydroxyphenol | cytosol | - | - | -
2-octaprenyl-6-methoxyphenol hydroxylase | 2-Octaprenyl-6-methoxyphenol + O2 → 2-Octaprenyl-6-methoxy-1,4-benzoquinone + H2O | cytosol | - | - | -
thiazole phosphate synthesis | ATP + L-Cysteine + 1-deoxy-D-xylulose5-phosphate + L-Tyrosine → 4-Hydroxy-benzylalcohol + 4-Methyl-5--2-phosphoethyl-thiazole + L-Alanine + AMP + CO2 + H2O + H+ + PPi | cytosol | - | - | -